One subsystem of AGORA2 Staphylococcus aureus CA 347, a genome-scale metabolic model of Staphylococcus aureus CA 347, version 2.01: 24 reactions and 10 genes.

1. Hydroxybenzoate octaprenyltransferase, EC 2.5.1.39
   4-hydroxybenzoate + all-trans-Octaprenyl diphosphate -> 3-Octaprenyl-4-hydroxybenzoate + Diphosphate  (cytosol)
   MetaNetX MNXR55621

2. Octaprenyl-hydroxybenzoate decarboxylase, EC 4.1.1.-
   3-Octaprenyl-4-hydroxybenzoate + proton -> 2-Octaprenylphenol + Carbon dioxide  (cytosol)
   MetaNetX MNXR3978

3. 2-Octaprenylphenol hydroxylase (anaerobic)
   2-Octaprenylphenol + 2 ATP + 3 Water + Nicotinamide adenine dinucleotide -> 2-Octaprenyl-6-hydroxyphenol + 2 ADP + 3 proton + Nicotinamide adenine dinucleotide - reduced + 2 hydrogenphosphate  (cytosol)
   MetaNetX MNXR3981

4. 2-octaprenyl-6-hydroxyphenol methylase, EC 2.1.1.222, 2.1.1.64
   2-Octaprenyl-6-hydroxyphenol + S-Adenosyl-L-methionine -> 2-Octaprenyl-6-methoxyphenol + S-Adenosyl-L-homocysteine + proton  (cytosol)
   MetaNetX MNXR3953

5. 2-octaprenyl-6-methoxyphenol hydroxylase (anaerobic), EC 1.14.13.-
   2-Octaprenyl-6-methoxyphenol + 2 ATP + 3 Water + Nicotinamide adenine dinucleotide -> 2-Octaprenyl-6-methoxy-1,4-benzoquinol + 2 ADP + 3 proton + Nicotinamide adenine dinucleotide - reduced + 2 hydrogenphosphate  (cytosol)

6. 2-Octaprenyl-6-methoxy-benzoquinol methylase, EC 2.1.1.201
   2-Octaprenyl-6-methoxy-1,4-benzoquinol + S-Adenosyl-L-methionine -> 2-Octaprenyl-3-methyl-6-methoxy- 1,4-benzoquinol + S-Adenosyl-L-homocysteine + proton  (cytosol)
   MetaNetX MNXR69584

7. 2-Octaprenyl-3-methyl-6-methoxy-1,4-benzoquinol hydroxylase (anaerobic), EC 1.14.13.-
   2-Octaprenyl-3-methyl-6-methoxy- 1,4-benzoquinol + 2 ATP + 3 Water + Nicotinamide adenine dinucleotide -> 2-Octaprenyl-3-methyl-5-hydroxy-6-methoxy-1,4-benzoquinol + 2 ADP + 3 proton + Nicotinamide adenine dinucleotide - reduced + 2 hydrogenphosphate  (cytosol)
   MetaNetX MNXR69587

8. 3-Dimethylubiquinonol 3-methyltransferase, EC 2.1.1.64
   2-Octaprenyl-3-methyl-5-hydroxy-6-methoxy-1,4-benzoquinol + S-Adenosyl-L-methionine -> S-Adenosyl-L-homocysteine + proton + Ubiquinol-8  (cytosol)
   MetaNetX MNXR1632

9. S-adenosylmethione,2-demthylmenaquinone methyltransferase (menaquinone 7)
   S-Adenosyl-L-homocysteine + Menaquinol 7 + Nicotinamide adenine dinucleotide phosphate -> 2-Demethylmenaquinone 7 + S-Adenosyl-L-methionine + Nicotinamide adenine dinucleotide phosphate - reduced  (cytosol)
   MetaNetX MNXR93929

10. 1,4-dihydroxy-2-naphthoate polyprenyltransferase, EC 2.5.1.74
   2-Demethylmenaquinone 7 + Carbon dioxide + Nicotinamide adenine dinucleotide - reduced + Diphosphate -> 1,4-Dihydroxy-2-naphthoate + all-trans-Heptaprenyl diphosphate + Nicotinamide adenine dinucleotide  (cytosol)
   MetaNetX MNXR79883

11. 1,4-dihydroxy-2-naphthoate octaprenyltransferase
   1,4-Dihydroxy-2-naphthoate + all-trans-Octaprenyl diphosphate -> 2-Demethylmenaquinone 8 + Carbon dioxide + proton + Diphosphate  (cytosol)
   Genes: 1323661.3.931.peg

12. S-adenosylmethione:2-demthylmenaquinone methyltransferase (menaquinone 8)
   2-Demethylmenaquinone 8 + S-Adenosyl-L-methionine <-> S-Adenosyl-L-homocysteine + proton + Menaquinone 8  (cytosol)
   Genes: 1323661.3.270.peg or 1323661.3.1376.peg
   MetaNetX MNXR68360

13. 1,4-dihydroxy-2-naphthoate octaprenyltransferase, EC 2.5.1.74
   1,4-Dihydroxy-2-naphthoate + proton + all-trans-Octaprenyl diphosphate -> 2-Demethylmenaquinol 8 + Carbon dioxide + Diphosphate  (cytosol)
   MetaNetX MNXR55224

14. S-adenosylmethione:2-demthylmenaquinole methyltransferase (menaquinone 8), EC 2.1.1.163
   2-Demethylmenaquinol 8 + S-Adenosyl-L-methionine -> S-Adenosyl-L-homocysteine + proton + Menaquinol 8  (cytosol)
   MetaNetX MNXR710

15. 2 succinyl 6 hydroxy 2 4 cyclohexadiene 1 carboxylate synthase, EC 4.2.99.20, 2.2.1.9
   2-Oxoglutarate + proton + Isochorismate <-> 2-Succinyl-6-hydroxy-2,4-cyclohexadiene-1-carboxylate + Carbon dioxide + Pyruvate  (cytosol)
   MetaNetX MNXR27537

16. O-succinylbenzoate-CoA synthase, EC 4.2.1.-
   2-Succinyl-6-hydroxy-2,4-cyclohexadiene-1-carboxylate -> Water + o-Succinylbenzoate  (cytosol)
   Genes: 1323661.3.1753.peg
   MetaNetX MNXR4945

17. o-succinylbenzoate-CoA ligase, EC 6.2.1.26
   ATP + Coenzyme A + o-Succinylbenzoate -> AMP + Diphosphate + O-Succinylbenzoyl-CoA  (cytosol)
   Genes: 1323661.3.1754.peg
   MetaNetX MNXR4944

18. 1,4-dihydroxy-2-naphthoyl-CoA synthase
   proton + O-Succinylbenzoyl-CoA -> 1,4-Dihydroxy-2-naphthoyl-CoA + Water  (cytosol)
   Genes: CA347_RS04940

19. 1,4-dihydroxy-2-naphthoyl-CoA hydrolase
   1,4-Dihydroxy-2-naphthoyl-CoA + Water -> Coenzyme A + 1,4-Dihydroxy-2-naphthoate + proton  (cytosol)

20. naphthoate synthase, EC 4.1.3.36
   O-Succinylbenzoyl-CoA -> Coenzyme A + 1,4-Dihydroxy-2-naphthoate  (cytosol)
   Genes: 1323661.3.935.peg
   MetaNetX MNXR3857

21. 4-hydroxybenzoate:pyruvate ligase, reversible
   4-hydroxybenzoate + Pyruvate <-> chorismate  (cytosol)

22. isochorismate synthase, EC 5.4.99.6
   chorismate <-> Isochorismate  (cytosol)
   Genes: 1323661.3.932.peg
   MetaNetX MNXR3070

23. 2-succinyl-5-enolpyruvyl-6-hydroxy-3-cyclohexene-1-carboxylic-acid synthase, EC 2.2.1.9
   2-Oxoglutarate + proton + Isochorismate -> 2-Succinyl-5-enolpyruvyl-6-hydroxy-3-cyclohexene-1-carboxylate + Carbon dioxide  (cytosol)
   Genes: 1323661.3.933.peg
   MetaNetX MNXR57284

24. 2-succinyl-6-hydroxy-2,4-cyclohexadiene-1-carboxylate synthase, EC 4.2.99.20
   2-Succinyl-5-enolpyruvyl-6-hydroxy-3-cyclohexene-1-carboxylate -> 2-Succinyl-6-hydroxy-2,4-cyclohexadiene-1-carboxylate + Pyruvate  (cytosol)
   Genes: 1323661.3.934.peg
   MetaNetX MNXR57288

Subsystem: Ubiquinone and other terpenoid-quinone biosynthesis